2,4,5-trichlorophenoxyacetate degradation in Roseicyclus elongatus
Subsystem of Roseibacterium-elongatum (paromita98/RECONSTRUCTION-OF-GENOME-SCALE-METABOLIC-MODEL), a genome-scale metabolic model of Roseicyclus elongatus. It holds 4 reactions and 7 genes.

1. 3-oxoadipate:NAD+ oxidoreductase (rxn02141_c0), EC 1.3.1.32
   H+ + NADH + Maleylacetate -> NAD + 3-Oxoadipate  (cytosol)
   Genes: NZ_CP004372_1_1262262_1260847 or NZ_CP004372_1_1632638_1631514 or NZ_CP004372_1_2198498_2197077 or NZ_CP004372_1_3537424_3536006 or NZ_CP004372_1_561563_560139 or NZ_CP004372_1_776110_774680

2. 3-oxoadipate:NADP+ oxidoreductase (rxn02142_c0), EC 1.3.1.32
   H+ + NADPH + Maleylacetate -> NADP + 3-Oxoadipate  (cytosol)
   Genes: NZ_CP004372_1_1262262_1260847 or NZ_CP004372_1_1632638_1631514 or NZ_CP004372_1_2198498_2197077 or NZ_CP004372_1_3537424_3536006 or NZ_CP004372_1_561563_560139 or NZ_CP004372_1_776110_774680

3. 1,2,4-trihydroxybenzene:NAD oxidoreductase (rxn03699_c0), EC 1.6.5.7
   2 H+ + NADH + Hydroxybenzoquinone -> NAD + Hydroxyquinol  (cytosol)
   Genes: NZ_CP004372_1_1265619_1266212

4. maleylacetate reductase (rxn16086_c0), EC 1.3.1.32
   H+ + NADH + 5-Methylmaleylacetate -> NAD + 2-Methyl-3-oxoadipate  (cytosol)
   Genes: NZ_CP004372_1_1262262_1260847 or NZ_CP004372_1_1632638_1631514 or NZ_CP004372_1_2198498_2197077 or NZ_CP004372_1_3537424_3536006 or NZ_CP004372_1_561563_560139 or NZ_CP004372_1_776110_774680

Genes: NZ_CP004372_1_1262262_1260847, NZ_CP004372_1_1632638_1631514, NZ_CP004372_1_2198498_2197077, NZ_CP004372_1_3537424_3536006, NZ_CP004372_1_561563_560139, NZ_CP004372_1_776110_774680, NZ_CP004372_1_1265619_1266212